A KEGG organism pathway
Organism: Halomonas sp. XH26 (Prokaryotes > Bacteria > other Gammaproteobacteria > Halomonas)
Genes are placed on KEGG's reference pathway by orthology. The organism may not use every step.
Only part of this genome's gene assignments is listed here.

Reactions:
  2,5-Dichloro-carboxymethylenebut-2-en-4-olide => 2,5-Dichloro-4-oxohex-2-enedioate. 2,5-Dichloro-carboxymethylenebut-2-en-4-olide + H2O <=> 2,5-Dichloro-4-oxohex-2-enedioate (R06835, EC 3.1.1.45). Catalysed by carboxymethylenebutenolidase: J4377_18220.
  Chloroacetic acid => Glycolate. Chloroacetic acid + H2O <=> Glycolate + Hydrochloric acid (R05287, EC 3.8.1.2). Catalysed by 2-haloacid dehalogenase: J4377_14185.
  cis-2-Chloro-4-carboxymethylenebut-2-en-1,4-olide => 2-Chloromaleylacetate. cis-2-Chloro-4-carboxymethylenebut-2-en-1,4-olide + H2O <=> 2-Chloromaleylacetate (R05511, EC 3.1.1.45). Catalysed by carboxymethylenebutenolidase: J4377_18220.
  trans-4-Carboxymethylenebut-2-en-4-olide => 2-Maleylacetate. trans-4-Carboxymethylenebut-2-en-4-olide + H2O <=> 2-Maleylacetate (R06838, EC 3.1.1.45). Catalysed by carboxymethylenebutenolidase: J4377_18220.
  4-Chlorocatechol => 3-Chloro-cis,cis-muconate. 4-Chlorocatechol + Oxygen <=> 3-Chloro-cis,cis-muconate (R04258, EC 1.13.11.1). Catalysed by catechol 1,2-dioxygenase: catA (J4377_18260).
  cis-4-Carboxymethylenebut-2-en-4-olide => 2-Maleylacetate. cis-4-Carboxymethylenebut-2-en-4-olide + H2O <=> 2-Maleylacetate (R03893, EC 3.1.1.45). Catalysed by carboxymethylenebutenolidase: J4377_18220.
  Protoanemonin => cis-Acetylacrylate. Protoanemonin + H2O <=> cis-Acetylacrylate (R05510, EC 3.1.1.45). Catalysed by carboxymethylenebutenolidase: J4377_18220.
  Tetrachlorocatechol => Tetrachloro-cis,cis-muconate. Tetrachlorocatechol + Oxygen <=> Tetrachloro-cis,cis-muconate (R09134, EC 1.13.11.1). Catalysed by catechol 1,2-dioxygenase: catA.
  2,3,5-Trichlorodienelactone => 2,3,5-Trichloromaleylacetate. 2,3,5-Trichlorodienelactone + H2O <=> 2,3,5-Trichloromaleylacetate (R09136, EC 3.1.1.45). Catalysed by carboxymethylenebutenolidase: J4377_18220.

This pathway is Chlorocyclohexane and chlorobenzene degradation - Halomonas sp. XH26.
KEGG pathway haxh00361
Class: Metabolism > Xenobiotics biodegradation and metabolism
